Aromatic Compound degradation in an organism or community that the file does not name
Subsystem of SRR9222121.asm1 (Gibbons-Lab/2021_microbiome_course_data), a genome-scale metabolic model of an organism or community that the file does not name. It holds 3 reactions and 1 gene.
The model file names no subsystems; reactions are grouped by the subsystem or pathway that their identifiers have in BiGG, VMH, KEGG or MetaCyc, so a group may be only a fragment of its pathway.

- Coenzyme A + 4 H+ + O-Succinylbenzoyl-CoA <-> Benzoyl-CoA + Succinyl-CoA in the cytosol. Benzoylsuccinyl-CoA thiolase, no gene assigned. MetaNetX MNXR96324.
- Benzaldehyde + H2O + Nicotinamide adenine dinucleotide <-> Benzoate + 2 H+ + Nicotinamide adenine dinucleotide - reduced in the cytosol. Benzaldehyde dehydrogenase (EC 1.2.1.28, 1.2.1.29), no gene assigned. Rhea 11840, 11841; KEGG R01419, R01486; MetaNetX MNXR96365.
- ATP + Benzoate + Coenzyme A + 4 H+ -> AMP + Benzoyl-CoA + Diphosphate in the cytosol. Benzoate CoA ligase (EC 6.2.1.25), encoded by k141_1239_1. Rhea 10132, 10133; KEGG R01422; MetaNetX MNXR96223.